Pathway: Fatty acid metabolism - Chryseobacterium sp.
KEGG pathway chra01212
Organism: Chryseobacterium sp. (Prokaryotes > Bacteria > Bacteroidota > Chryseobacterium)
Derived from the reference map by orthology, which does not show that the pathway is active here.
Only part of this genome's gene assignments is listed here.
Class: Pathway map

[Fatty acid biosynthesis, elongation (module M00083, complete in this genome)]
1) Acetyl-[acyl-carrier protein] + Malonyl-[acyl-carrier protein] => Acetoacetyl-[acp]. Acetyl-[acyl-carrier protein] + Malonyl-[acyl-carrier protein] <=> Acetoacetyl-[acp] + CO2 + Acyl-carrier protein (R04355, EC 2.3.1.179, 2.3.1.41). Catalysed by 3-oxoacyl-[acyl-carrier-protein] synthase I: F7R58_11610; 3-oxoacyl-[acyl-carrier-protein] synthase II: fabF (F7R58_02270), F7R58_11550.
2) Acetoacetyl-[acp] => (3R)-3-Hydroxybutanoyl-[acyl-carrier protein]. (3R)-3-Hydroxybutanoyl-[acyl-carrier protein] + NADP+ <=> Acetoacetyl-[acp] + NADPH + H+ (R04533, EC 1.1.1.100). Catalysed by 3-oxoacyl-[acyl-carrier protein] reductase: fabG (F7R58_11615), fabG (F7R58_12595).
3) (3R)-3-Hydroxybutanoyl-[acyl-carrier protein] => But-2-enoyl-[acyl-carrier protein]. (3R)-3-Hydroxybutanoyl-[acyl-carrier protein] <=> But-2-enoyl-[acyl-carrier protein] + H2O (R04428, EC 4.2.1.59). Catalysed by 3-hydroxyacyl-[acyl-carrier-protein] dehydratase: F7R58_11575; UDP-3-O-[3-hydroxymyristoyl] N-acetylglucosamine deacetylase / 3-hydroxyacyl-[acyl-carrier-protein] dehydratase: F7R58_03915.
4) But-2-enoyl-[acyl-carrier protein] => Butyryl-[acp]. Butyryl-[acp] + NAD+ <=> But-2-enoyl-[acyl-carrier protein] + NADH + H+ (R04429, EC 1.3.1.9). Catalysed by enoyl-[acyl-carrier protein] reductase I: F7R58_03760; enoyl-[acyl-carrier protein] reductase II: F7R58_09070. Alternatively: Butyryl-[acp] + NADP+ <=> But-2-enoyl-[acyl-carrier protein] + NADPH + H+ (R04430, EC 1.3.1.10). Catalysed by enoyl-[acyl-carrier protein] reductase I: F7R58_03760.
5) Butyryl-[acp] + Malonyl-[acyl-carrier protein] => 3-Oxohexanoyl-[acp]. Butyryl-[acp] + Malonyl-[acyl-carrier protein] <=> 3-Oxohexanoyl-[acp] + CO2 + Acyl-carrier protein (R04952, EC 2.3.1.179, 2.3.1.41). Catalysed by 3-oxoacyl-[acyl-carrier-protein] synthase I: F7R58_11610; 3-oxoacyl-[acyl-carrier-protein] synthase II: fabF, F7R58_11550.
6) 3-Oxohexanoyl-[acp] => (3R)-3-Hydroxyhexanoyl-[acyl-carrier protein]. (3R)-3-Hydroxyhexanoyl-[acyl-carrier protein] + NADP+ <=> 3-Oxohexanoyl-[acp] + NADPH + H+ (R04953, EC 1.1.1.100). Catalysed by 3-oxoacyl-[acyl-carrier protein] reductase: fabG.
7) (3R)-3-Hydroxyhexanoyl-[acyl-carrier protein] => trans-Hex-2-enoyl-[acp]. (3R)-3-Hydroxyhexanoyl-[acyl-carrier protein] <=> trans-Hex-2-enoyl-[acp] + H2O (R04954, EC 4.2.1.59). Catalysed by 3-hydroxyacyl-[acyl-carrier-protein] dehydratase: F7R58_11575; UDP-3-O-[3-hydroxymyristoyl] N-acetylglucosamine deacetylase / 3-hydroxyacyl-[acyl-carrier-protein] dehydratase: F7R58_03915.
8) trans-Hex-2-enoyl-[acp] => Hexanoyl-[acp]. Hexanoyl-[acp] + NAD+ <=> trans-Hex-2-enoyl-[acp] + NADH + H+ (R04955, EC 1.3.1.9). Catalysed by enoyl-[acyl-carrier protein] reductase I: F7R58_03760; enoyl-[acyl-carrier protein] reductase II: F7R58_09070. Alternatively: Hexanoyl-[acp] + NADP+ <=> trans-Hex-2-enoyl-[acp] + NADPH + H+ (R04956, EC 1.3.1.10). Catalysed by enoyl-[acyl-carrier protein] reductase I: F7R58_03760.
9) Hexanoyl-[acp] + Malonyl-[acyl-carrier protein] => 3-Oxooctanoyl-[acp]. Hexanoyl-[acp] + Malonyl-[acyl-carrier protein] <=> 3-Oxooctanoyl-[acp] + CO2 + Acyl-carrier protein (R04957, EC 2.3.1.179, 2.3.1.41). Catalysed by 3-oxoacyl-[acyl-carrier-protein] synthase I: F7R58_11610; 3-oxoacyl-[acyl-carrier-protein] synthase II: fabF, F7R58_11550.
10) 3-Oxooctanoyl-[acp] => (3R)-3-Hydroxyoctanoyl-[acyl-carrier protein]. (3R)-3-Hydroxyoctanoyl-[acyl-carrier protein] + NADP+ <=> 3-Oxooctanoyl-[acp] + NADPH + H+ (R04536, EC 1.1.1.100). Catalysed by 3-oxoacyl-[acyl-carrier protein] reductase: fabG.
11) (3R)-3-Hydroxyoctanoyl-[acyl-carrier protein] => trans-Oct-2-enoyl-[acp]. (3R)-3-Hydroxyoctanoyl-[acyl-carrier protein] <=> trans-Oct-2-enoyl-[acp] + H2O (R04537, EC 4.2.1.59). Catalysed by 3-hydroxyacyl-[acyl-carrier-protein] dehydratase: F7R58_11575; UDP-3-O-[3-hydroxymyristoyl] N-acetylglucosamine deacetylase / 3-hydroxyacyl-[acyl-carrier-protein] dehydratase: F7R58_03915.
12) trans-Oct-2-enoyl-[acp] => Octanoyl-[acp]. Octanoyl-[acp] + NAD+ <=> trans-Oct-2-enoyl-[acp] + NADH + H+ (R04958, EC 1.3.1.9). Catalysed by enoyl-[acyl-carrier protein] reductase I: F7R58_03760; enoyl-[acyl-carrier protein] reductase II: F7R58_09070. Alternatively: Octanoyl-[acp] + NADP+ <=> trans-Oct-2-enoyl-[acp] + NADPH + H+ (R04959, EC 1.3.1.10). Catalysed by enoyl-[acyl-carrier protein] reductase I: F7R58_03760.
13) Octanoyl-[acp] + Malonyl-[acyl-carrier protein] => 3-Oxodecanoyl-[acp]. Octanoyl-[acp] + Malonyl-[acyl-carrier protein] <=> 3-Oxodecanoyl-[acp] + CO2 + Acyl-carrier protein (R04960, EC 2.3.1.179, 2.3.1.41). Catalysed by 3-oxoacyl-[acyl-carrier-protein] synthase I: F7R58_11610; 3-oxoacyl-[acyl-carrier-protein] synthase II: fabF, F7R58_11550.
14) 3-Oxodecanoyl-[acp] => (3R)-3-Hydroxydecanoyl-[acyl-carrier protein]. (3R)-3-Hydroxydecanoyl-[acyl-carrier protein] + NADP+ <=> 3-Oxodecanoyl-[acp] + NADPH (R04534, EC 1.1.1.100). Catalysed by 3-oxoacyl-[acyl-carrier protein] reductase: fabG.
15) (3R)-3-Hydroxydecanoyl-[acyl-carrier protein] => trans-Dec-2-enoyl-[acp]. (3R)-3-Hydroxydecanoyl-[acyl-carrier protein] <=> trans-Dec-2-enoyl-[acp] + H2O (R04535, EC 4.2.1.59). Catalysed by 3-hydroxyacyl-[acyl-carrier-protein] dehydratase: F7R58_11575; UDP-3-O-[3-hydroxymyristoyl] N-acetylglucosamine deacetylase / 3-hydroxyacyl-[acyl-carrier-protein] dehydratase: F7R58_03915.
16) trans-Dec-2-enoyl-[acp] => Decanoyl-[acp]. Decanoyl-[acp] + NAD+ <=> trans-Dec-2-enoyl-[acp] + NADH + H+ (R04961, EC 1.3.1.9). Catalysed by enoyl-[acyl-carrier protein] reductase I: F7R58_03760; enoyl-[acyl-carrier protein] reductase II: F7R58_09070. Alternatively: Decanoyl-[acp] + NADP+ <=> trans-Dec-2-enoyl-[acp] + NADPH + H+ (R04962, EC 1.3.1.10). Catalysed by enoyl-[acyl-carrier protein] reductase I: F7R58_03760.
17) Decanoyl-[acp] + Malonyl-[acyl-carrier protein] => 3-Oxododecanoyl-[acp]. Decanoyl-[acp] + Malonyl-[acyl-carrier protein] <=> 3-Oxododecanoyl-[acp] + CO2 + Acyl-carrier protein (R04963, EC 2.3.1.179, 2.3.1.41). Catalysed by 3-oxoacyl-[acyl-carrier-protein] synthase I: F7R58_11610; 3-oxoacyl-[acyl-carrier-protein] synthase II: fabF, F7R58_11550.
18) 3-Oxododecanoyl-[acp] => (3R)-3-Hydroxydodecanoyl-[acyl-carrier protein]. (3R)-3-Hydroxydodecanoyl-[acyl-carrier protein] + NADP+ <=> 3-Oxododecanoyl-[acp] + NADPH + H+ (R04964, EC 1.1.1.100). Catalysed by 3-oxoacyl-[acyl-carrier protein] reductase: fabG.
19) (3R)-3-Hydroxydodecanoyl-[acyl-carrier protein] => trans-Dodec-2-enoyl-[acp]. (3R)-3-Hydroxydodecanoyl-[acyl-carrier protein] <=> trans-Dodec-2-enoyl-[acp] + H2O (R04965, EC 4.2.1.59). Catalysed by 3-hydroxyacyl-[acyl-carrier-protein] dehydratase: F7R58_11575; UDP-3-O-[3-hydroxymyristoyl] N-acetylglucosamine deacetylase / 3-hydroxyacyl-[acyl-carrier-protein] dehydratase: F7R58_03915.
20) trans-Dodec-2-enoyl-[acp] => Dodecanoyl-[acyl-carrier protein]. Dodecanoyl-[acyl-carrier protein] + NAD+ <=> trans-Dodec-2-enoyl-[acp] + NADH + H+ (R04724, EC 1.3.1.9). Catalysed by enoyl-[acyl-carrier protein] reductase I: F7R58_03760; enoyl-[acyl-carrier protein] reductase II: F7R58_09070. Alternatively: Dodecanoyl-[acyl-carrier protein] + NADP+ <=> trans-Dodec-2-enoyl-[acp] + NADPH + H+ (R04725, EC 1.3.1.10). Catalysed by enoyl-[acyl-carrier protein] reductase I: F7R58_03760.
21) Dodecanoyl-[acyl-carrier protein] + Malonyl-[acyl-carrier protein] => 3-Oxotetradecanoyl-[acp]. Dodecanoyl-[acyl-carrier protein] + Malonyl-[acyl-carrier protein] <=> 3-Oxotetradecanoyl-[acp] + CO2 + Acyl-carrier protein (R04726, EC 2.3.1.179, 2.3.1.41). Catalysed by 3-oxoacyl-[acyl-carrier-protein] synthase I: F7R58_11610; 3-oxoacyl-[acyl-carrier-protein] synthase II: fabF, F7R58_11550.
22) 3-Oxotetradecanoyl-[acp] => (3R)-3-Hydroxytetradecanoyl-[acyl-carrier protein]. (3R)-3-Hydroxytetradecanoyl-[acyl-carrier protein] + NADP+ <=> 3-Oxotetradecanoyl-[acp] + NADPH + H+ (R04566, EC 1.1.1.100). Catalysed by 3-oxoacyl-[acyl-carrier protein] reductase: fabG.
23) (3R)-3-Hydroxytetradecanoyl-[acyl-carrier protein] => trans-Tetradec-2-enoyl-[acp]. (3R)-3-Hydroxytetradecanoyl-[acyl-carrier protein] <=> trans-Tetradec-2-enoyl-[acp] + H2O (R04568, EC 4.2.1.59). Catalysed by 3-hydroxyacyl-[acyl-carrier-protein] dehydratase: F7R58_11575; UDP-3-O-[3-hydroxymyristoyl] N-acetylglucosamine deacetylase / 3-hydroxyacyl-[acyl-carrier-protein] dehydratase: F7R58_03915.
24) trans-Tetradec-2-enoyl-[acp] => Tetradecanoyl-[acp]. Tetradecanoyl-[acp] + NAD+ <=> trans-Tetradec-2-enoyl-[acp] + NADH + H+ (R04966, EC 1.3.1.9). Catalysed by enoyl-[acyl-carrier protein] reductase I: F7R58_03760; enoyl-[acyl-carrier protein] reductase II: F7R58_09070. Alternatively: Tetradecanoyl-[acp] + NADP+ <=> trans-Tetradec-2-enoyl-[acp] + NADPH + H+ (R04967, EC 1.3.1.10). Catalysed by enoyl-[acyl-carrier protein] reductase I: F7R58_03760.
25) Tetradecanoyl-[acp] + Malonyl-[acyl-carrier protein] => 3-Oxohexadecanoyl-[acp]. Tetradecanoyl-[acp] + Malonyl-[acyl-carrier protein] <=> 3-Oxohexadecanoyl-[acp] + CO2 + Acyl-carrier protein (R04968, EC 2.3.1.179, 2.3.1.41). Catalysed by 3-oxoacyl-[acyl-carrier-protein] synthase I: F7R58_11610; 3-oxoacyl-[acyl-carrier-protein] synthase II: fabF, F7R58_11550.
26) 3-Oxohexadecanoyl-[acp] => (3R)-3-Hydroxypalmitoyl-[acyl-carrier protein]. (3R)-3-Hydroxypalmitoyl-[acyl-carrier protein] + NADP+ <=> 3-Oxohexadecanoyl-[acp] + NADPH + H+ (R04543, EC 1.1.1.100). Catalysed by 3-oxoacyl-[acyl-carrier protein] reductase: fabG.
27) (3R)-3-Hydroxypalmitoyl-[acyl-carrier protein] => trans-Hexadec-2-enoyl-[acp]. (3R)-3-Hydroxypalmitoyl-[acyl-carrier protein] <=> trans-Hexadec-2-enoyl-[acp] + H2O (R04544, EC 4.2.1.59). Catalysed by 3-hydroxyacyl-[acyl-carrier-protein] dehydratase: F7R58_11575; UDP-3-O-[3-hydroxymyristoyl] N-acetylglucosamine deacetylase / 3-hydroxyacyl-[acyl-carrier-protein] dehydratase: F7R58_03915.
28) trans-Hexadec-2-enoyl-[acp] => Hexadecanoyl-[acp]. Hexadecanoyl-[acp] + NAD+ <=> trans-Hexadec-2-enoyl-[acp] + NADH + H+ (R04969, EC 1.3.1.9). Catalysed by enoyl-[acyl-carrier protein] reductase I: F7R58_03760; enoyl-[acyl-carrier protein] reductase II: F7R58_09070. Alternatively: Hexadecanoyl-[acp] + NADP+ <=> trans-Hexadec-2-enoyl-[acp] + NADPH + H+ (R04970, EC 1.3.1.10). Catalysed by enoyl-[acyl-carrier protein] reductase I: F7R58_03760.

[Fatty acid biosynthesis, initiation (module M00082, complete in this genome)]
1) Acetyl-CoA => Malonyl-CoA. ATP + Acetyl-CoA + HCO3- <=> ADP + Orthophosphate + Malonyl-CoA (R00742, EC 6.4.1.2). Catalysed by acetyl-CoA carboxylase, biotin carboxylase subunit: accC (F7R58_11030); acetyl-CoA carboxylase carboxyl transferase subunit alpha: F7R58_11080; acetyl-CoA carboxylase carboxyl transferase subunit beta: accD (F7R58_12185); acetyl-CoA carboxylase biotin carboxyl carrier protein: accB (F7R58_11025).
2) Malonyl-CoA => Malonyl-[acyl-carrier protein]. Malonyl-CoA + Acyl-carrier protein <=> CoA + Malonyl-[acyl-carrier protein] (R01626, EC 2.3.1.39). Catalysed by [acyl-carrier-protein] S-malonyltransferase: fabD (F7R58_01145).
3) From the substrate of step 1: Acetyl-CoA => Acetyl-[acyl-carrier protein]. Reaction R01624.
4) Acetyl-[acyl-carrier protein] + Malonyl-[acyl-carrier protein] => Acetoacetyl-[acp]. Reaction R04355 (F7R58_11610, fabF, F7R58_11550), as in step 1 of module M00083.
Alternative to steps 3-4: Acetyl-CoA + Malonyl-[acyl-carrier protein] => Acetoacetyl-[acp]. Acetyl-CoA + Malonyl-[acyl-carrier protein] <=> Acetoacetyl-[acp] + CoA + CO2 (R10707, EC 2.3.1.180). Catalysed by 3-oxoacyl-[acyl-carrier-protein] synthase III: F7R58_04840, F7R58_05180, F7R58_11480.

[Further reactions]
(S)-3-Hydroxyhexadecanoyl-CoA <=> 3-Oxopalmitoyl-CoA. (S)-3-Hydroxyhexadecanoyl-CoA + NAD+ <=> 3-Oxopalmitoyl-CoA + NADH + H+ (R04737, EC 1.1.1.35). Catalysed by 3-hydroxyacyl-CoA dehydrogenase: F7R58_06350.
3-Oxopalmitoyl-CoA <=> Tetradecanoyl-CoA + Acetyl-CoA. Tetradecanoyl-CoA + Acetyl-CoA <=> CoA + 3-Oxopalmitoyl-CoA (R03991, EC 2.3.1.16). Catalysed by acetyl-CoA acyltransferase: F7R58_06360.
(S)-3-Hydroxytetradecanoyl-CoA <=> 3-Oxotetradecanoyl-CoA. (S)-3-Hydroxytetradecanoyl-CoA + NAD+ <=> 3-Oxotetradecanoyl-CoA + NADH (R04739, EC 1.1.1.35). Catalysed by 3-hydroxyacyl-CoA dehydrogenase: F7R58_06350.
3-Oxotetradecanoyl-CoA <=> Lauroyl-CoA + Acetyl-CoA. Lauroyl-CoA + Acetyl-CoA <=> CoA + 3-Oxotetradecanoyl-CoA (R03858, EC 2.3.1.16). Catalysed by acetyl-CoA acyltransferase: F7R58_06360.
(S)-3-Hydroxydodecanoyl-CoA <=> 3-Oxododecanoyl-CoA. (S)-3-Hydroxydodecanoyl-CoA + NAD+ <=> 3-Oxododecanoyl-CoA + NADH + H+ (R04741, EC 1.1.1.35). Catalysed by 3-hydroxyacyl-CoA dehydrogenase: F7R58_06350.
3-Oxododecanoyl-CoA <=> Decanoyl-CoA + Acetyl-CoA. Decanoyl-CoA + Acetyl-CoA <=> CoA + 3-Oxododecanoyl-CoA (R04742, EC 2.3.1.16). Catalysed by acetyl-CoA acyltransferase: F7R58_06360.
(S)-Hydroxydecanoyl-CoA <=> 3-Oxodecanoyl-CoA. (S)-Hydroxydecanoyl-CoA + NAD+ <=> 3-Oxodecanoyl-CoA + NADH + H+ (R04743, EC 1.1.1.35). Catalysed by 3-hydroxyacyl-CoA dehydrogenase: F7R58_06350.
3-Oxodecanoyl-CoA <=> Octanoyl-CoA + Acetyl-CoA. Octanoyl-CoA + Acetyl-CoA <=> CoA + 3-Oxodecanoyl-CoA (R03778, EC 2.3.1.16). Catalysed by acetyl-CoA acyltransferase: F7R58_06360.
(S)-3-Hydroxyoctanoyl-CoA <=> 3-Oxooctanoyl-CoA. (S)-3-Hydroxyoctanoyl-CoA + NAD+ <=> 3-Oxooctanoyl-CoA + NADH + H+ (R04745, EC 1.1.1.35). Catalysed by 3-hydroxyacyl-CoA dehydrogenase: F7R58_06350.
3-Oxooctanoyl-CoA <=> Hexanoyl-CoA + Acetyl-CoA. Hexanoyl-CoA + Acetyl-CoA <=> CoA + 3-Oxooctanoyl-CoA (R04747, EC 2.3.1.16). Catalysed by acetyl-CoA acyltransferase: F7R58_06360.
(S)-Hydroxyhexanoyl-CoA <=> 3-Oxohexanoyl-CoA. (S)-Hydroxyhexanoyl-CoA + NAD+ <=> 3-Oxohexanoyl-CoA + NADH + H+ (R04748, EC 1.1.1.35). Catalysed by 3-hydroxyacyl-CoA dehydrogenase: F7R58_06350.
3-Oxohexanoyl-CoA <=> Butanoyl-CoA + Acetyl-CoA. Acetyl-CoA + Butanoyl-CoA <=> CoA + 3-Oxohexanoyl-CoA (R01177, EC 2.3.1.16, 2.3.1.9). Catalysed by acetyl-CoA C-acetyltransferase: F7R58_04640; acetyl-CoA acyltransferase: F7R58_06360.
(S)-3-Hydroxybutanoyl-CoA <=> Acetoacetyl-CoA. (S)-3-Hydroxybutanoyl-CoA + NAD+ <=> Acetoacetyl-CoA + NADH + H+ (R01975, EC 1.1.1.35). Catalysed by 3-hydroxyacyl-CoA dehydrogenase: F7R58_06350.
Acetoacetyl-CoA <=> Acetyl-CoA. 2 Acetyl-CoA <=> CoA + Acetoacetyl-CoA (R00238, EC 2.3.1.16, 2.3.1.9). Catalysed by acetyl-CoA C-acetyltransferase: F7R58_04640; acetyl-CoA acyltransferase: F7R58_06360.
Hexadecanoic acid => Palmitoyl-CoA. ATP + Hexadecanoic acid + CoA <=> AMP + Palmitoyl-CoA + Diphosphate (R01280, EC 6.2.1.3). Catalysed by long-chain-fatty-acid---CoA ligase: F7R58_04175, F7R58_08430.
Hexadecanoyl-[acp] => 3-Oxostearoyl-[acp]. Hexadecanoyl-[acp] + Malonyl-[acyl-carrier protein] <=> 3-Oxostearoyl-[acp] + Acyl-carrier protein + CO2 (R07762, EC 2.3.1.179, 2.3.1.41). Catalysed by 3-oxoacyl-[acyl-carrier-protein] synthase I: F7R58_11610; 3-oxoacyl-[acyl-carrier-protein] synthase II: fabF, F7R58_11550.
3-Oxostearoyl-[acp] => (3R)-3-Hydroxyoctadecanoyl-[acyl-carrier protein]. 3-Oxostearoyl-[acp] + NADPH + H+ <=> (3R)-3-Hydroxyoctadecanoyl-[acyl-carrier protein] + NADP+ (R07763, EC 1.1.1.100). Catalysed by 3-oxoacyl-[acyl-carrier protein] reductase: fabG.
(3R)-3-Hydroxyoctadecanoyl-[acyl-carrier protein] => (2E)-Octadecenoyl-[acp]. (3R)-3-Hydroxyoctadecanoyl-[acyl-carrier protein] <=> (2E)-Octadecenoyl-[acp] + H2O (R07764, EC 2.3.1.-, 4.2.1.-). Catalysed by 3-hydroxyacyl-[acyl-carrier-protein] dehydratase: F7R58_11575.
(2E)-Octadecenoyl-[acp] => Octadecanoyl-[acyl-carrier protein]. (2E)-Octadecenoyl-[acp] + NADH + H+ <=> Octadecanoyl-[acyl-carrier protein] + NAD+ (R07765, EC 1.3.1.9). Catalysed by enoyl-[acyl-carrier protein] reductase I: F7R58_03760; enoyl-[acyl-carrier protein] reductase II: F7R58_09070.
Links Octadecanoyl-[acyl-carrier protein] and Oleoyl-[acyl-carrier protein]. Octadecanoyl-[acyl-carrier protein] + 2 Reduced ferredoxin + Oxygen + 2 H+ <=> Oleoyl-[acyl-carrier protein] + 2 Oxidized ferredoxin + 2 H2O (R03370, EC 1.14.19.2). Catalysed by acyl-[acyl-carrier protein] desaturase: F7R58_03800.
Links Stearoyl-CoA and Oleoyl-CoA. Stearoyl-CoA + 2 Ferrocytochrome b5 + Oxygen + 2 H+ <=> Oleoyl-CoA + 2 Ferricytochrome b5 + 2 H2O (R02222, EC 1.14.19.1). Catalysed by stearoyl-CoA desaturase (Delta-9 desaturase): F7R58_04225.

[Modules complete in this genome]
beta-Oxidation, acyl-CoA synthesis (M00086)
Fatty acid biosynthesis, initiation (M00082)
Fatty acid biosynthesis, elongation (M00083)
